AGORA2 Escherichia coli FVEC1412: genome-scale metabolic model of Escherichia coli FVEC1412 (version 2.01)
AGORA2 reconstructs the metabolism of human-associated microbes: drafts from KBase/ModelSEED refined with the DEMETER pipeline (Heinken et al. 2023, PMID 36658342).

The model has 3626 reactions, 3149 metabolites and 1419 genes. Metabolites by compartment: cytosol 2025, extracellular space 562, periplasm 562.

Subsystems (reactions, genes):
- Transport, periplasmatic: 1155, 0
- Exchange/demand reaction: 582, 112
- Glycerophospholipid metabolism: 207, 75
- Drug metabolism: 185, 4
- Fatty acid synthesis: 132, 14
- Nucleotide interconversion: 86, 73
- Arginine and proline metabolism: 46, 68
- Reactions with no subsystem: 41, 19
- Cell wall biosynthesis: 38, 36
- Glycolysis/gluconeogenesis: 36, 67
- Xenobiotics metabolism: 36, 42
- Pyruvate metabolism: 34, 67
- Valine, leucine, and isoleucine metabolism: 33, 39
- Phenylalanine metabolism: 33, 38
- Pentose and glucuronate interconversions: 31, 51
- Pentose phosphate pathway: 31, 44
- Methionine and cysteine metabolism: 30, 39
- Lipopolysaccharide biosynthesis: 30, 34
- Folate metabolism: 29, 34
- Ubiquinone and other terpenoid-quinone biosynthesis: 28, 18
- Fructose and mannose metabolism: 28, 60
- Citric acid cycle: 26, 40
- Starch and sucrose metabolism: 24, 32
- Flavonoid, isoflavonoid, and polyphenol metabolism: 23, 21
- Pyrimidine synthesis: 23, 21
- Glyoxylate and dicarboxylate metabolism: 21, 44
- Lysine metabolism: 21, 24
- Vitamin B12 metabolism: 21, 19
- Glycine, serine, alanine, and threonine metabolism: 21, 38
- Fatty acid oxidation: 20, 22
- NAD metabolism: 20, 25
- Terpenoid backbone biosynthesis: 20, 16
- Biotin metabolism: 19, 11
- Propanoate metabolism: 18, 37
- Tyrosine metabolism: 18, 32
- Tryptophan metabolism: 18, 28
- Aminosugar metabolism: 18, 32
- Peptide metabolism: 18, 10
- Purine catabolism: 17, 24
- Histidine metabolism: 17, 21
- Pyrimidine catabolism: 16, 19
- Miscellaneous: 16, 29
- Vitamin B2 metabolism: 16, 21
- Vitamin B6 metabolism: 15, 19
- Thiamine metabolism: 15, 22
- Galactose metabolism: 15, 21
- Sulfur metabolism: 14, 21
- CoA synthesis: 13, 11
- Purine synthesis: 13, 14
- Sphingolipid metabolism: 13, 8
- Alanine and aspartate metabolism: 13, 20
- Glutathione metabolism: 12, 22
- Glutamate metabolism: 12, 21
- Inositol phosphate metabolism: 11, 10
- Urea cycle: 9, 17
- Heme synthesis: 9, 12
- Butanoate metabolism: 8, 9
- Beta-alanine metabolism: 8, 20
- N-glycan degradation: 8, 8
- Ascorbate and aldarate metabolism: 7, 9
- Aminobenzoate degradation: 7, 9
- Nucleotide sugar metabolism: 7, 15
- Nitrogen metabolism: 7, 6
- Methane metabolism: 6, 7
- Bile acid metabolism: 6, 2
- Plant polysaccharide degradation: 6, 5
- Others: 6, 8
- O-glycan degradation: 5, 2
- Unassigned: 5, 8
- Toluene degradation: 4, 4
- Benzoate degradation: 4, 4
- Nucleotide salvage pathway: 4, 6
- Phenylpropanoid biosynthesis: 4, 2
- Cholesterol metabolism: 4, 3
- Squalene and cholesterol synthesis: 4, 7
- Geraniol degradation: 4, 11
- Vitamin A metabolism: 4, 11
- Fluorobenzoate degradation: 3, 1
- Steroid metabolism: 3, 5
- Tetrahydrobiopterin metabolism: 3, 2
- Fatty acid biosynthesis: 3, 2
- Taurine and hypotaurine metabolism: 3, 7
- ROS detoxification: 3, 10
- Zeatin biosynthesis: 2, 2
- Atrazine degradation: 2, 2
- Oxidative phosphorylation: 2, 3
- Biosynthesis of siderophore group nonribosomal peptides: 2, 3
- Polyketide sugar unit biosynthesis: 2, 2
- Primary amine metabolism: 2, 2
- Diterpenoid biosynthesis: 2, 1
- tRNA Charging: 2, 3
- Bile acid synthesis: 2, 10
- Histone phosphorylation: 2, 5
- Limonene and pinene degradation: 2, 3
- Naphthalene degradation: 2, 4
- CoA catabolism: 2, 3
- Isoquinoline alkaloid biosynthesis: 2, 2
- Selenoamino acid metabolism: 2, 4
- Xylene degradation: 1, 1
- Carbon fixation pathways in prokaryotes: 1, 2
- Glycine, serine and threonine metabolism: 1, 1
- Transport, extracellular: 1, 0
- C5-branched dibasic acid metabolism: 1, 2
- Nicotine degradation: 1, 1
- Heparan sulfate degradation: 1, 1
- Inorganic ion metabolism: 1, 1
- Glycosphingolipid metabolism: 1, 2
- Arachidonic acid metabolism: 1, 2
- D-Arginine and D-ornithine metabolism: 1, 2
- Cyanoamino acid metabolism: 1, 4
- Lipoate metabolism: 1, 2
- Carbon fixation in photosynthetic organisms: 1, 1